Xenobiotics metabolism in Escherichia coli KTE199
Subsystem of AGORA2 Escherichia coli KTE199, a genome-scale metabolic model of Escherichia coli KTE199, version 2.01. It holds 37 reactions and 47 genes.

1. 2-Aryl-2-methylmalonate carboxy-lyase (AMMCL)
   2-Aryl-2-methylmalonate + H+ <=> 2-Arylpropionate + CO2  (cytosol)
   Genes: WP_001551419.1 or A159_RS15085

2. alcophosphamide:NAD+ oxidoreductase (APOR)
   Aldophosphamide + H+ + NADH <=> Alcophosphamide + NAD+  (cytosol)
   Genes: A159_RS04545 or A159_RS02110 or WP_001519241.1 or WP_001058802.1 or WP_001362455.1 or WP_001288713.1 or A159_RS23415 or A159_RS08425 or A159_RS18495 or WP_000645196.1

3. benzene-1,4-dicarboxylate, NADH:oxygen oxidoreductase (BDCOR)
   1,4-Benzenedicarboxylic acid + H+ + NADH + O2 => (3S,4R)-3,4-Dihydroxycyclohexa-1,5-diene-1,4-dicarboxylate + NAD+  (cytosol)
   Genes: WP_001551472.1

4. 2-carboxybenzaldehyde dehydrogenase (CBZALDDH)
   H2O + NAD+ + o-Formylbenzoic acid <=> 2 H+ + NADH + Phthalate  (cytosol)
   Genes: A159_RS09285 or WP_000799961.1 or WP_001289165.1

5. Cyclohexylamine:oxygen oxidoreductase (deaminating) (CHAOR)
   Cyclohexylamine + H2O + O2 => Cyclohexanone + Hydrogen peroxide + Ammonium  (cytosol)
   Genes: A159_RS13875 or WP_001551512.1

6. (1-Hydroxycyclohexan-1-yl)acetyl-CoA cyclohexanone-lyase (HCHACHL)
   (1-Hydroxycyclohexan-1-yl)acetyl-CoA <=> Acetyl-CoA + Cyclohexanone + H+  (cytosol)
   Genes: A159_RS01980 or WP_001550701.1

7. cyclic-imide amidohydrolase (decyclicizing) (CIAH)
   H2O + 2,5-Pyrroledione <=> H+ + Maleamate  (cytosol)
   Genes: WP_001551604.1

8. cis-3-Chloro-2-propene-1-ol:NAD+ oxidoreductase (CLPOR)
   cis-3-Chloro-2-propene-1-ol + NAD+ <=> cis-3-Chloroallyl aldehyde + H+ + NADH  (cytosol)
   Genes: WP_000645196.1 or A159_RS08425 or WP_001288713.1 or A159_RS23415 or A159_RS18495 or WP_001362455.1 or WP_001058802.1 or WP_001519241.1 or A159_RS02110 or A159_RS04545

9. Cephalosporin-C acetylhdrolase (CSPRNAH)
   Cephalosporin C + H2O <=> Acetate + Deacetylcephalosporin C + H+  (cytosol)
   Genes: WP_001551986.1 or WP_001551652.1

10. Malonyl-CoA:3,4-dichloroaniline N-malonyltransferase (DCAMT)
   3,4-Dichloroaniline + Malonyl-CoA <=> N-(3,4-Dichlorophenyl)-malonamate + CoA  (cytosol)
   Genes: WP_001551100.1 or A159_RS23500

11. Dichloromethane chloride-lyase (chloride-hydrolysing) (DCMTHCL)
   Dichloromethane + H2O <=> 2 Hydrochloric Acid + formaldehyde  (cytosol)
   Genes: A159_RS06955 or WP_000281696.1 or A159_RS11010

12. formaldehyde:NAD+ oxidoreductase (mycothiol-formylating) (FALDOR)
   formaldehyde + Mycothiol + NAD+ <=> H+ + NADH + S-Formylmycothiol  (cytosol)
   Genes: A159_RS09285 or WP_000799961.1 or WP_001289165.1

13. 5,6-dihydro-5-fluorouracil amidohydrolase (DHFUAH)
   5,6-Dihydro-5-fluorouracil + H2O <=> alpha-Fluoro-beta-ureidopropionic acid + H+  (cytosol)
   Genes: A159_RS04175 or A159_RS05130

14. 5-deoxy-5-fluorocytidine aminohydrolase (DOFCAH)
   5-Deoxy-5-fluorocytidine + H2O + H+ <=> 5-Deoxy-5-fluorouridine + Ammonium  (cytosol)
   Genes: A159_RS01130

15. N-Formimino-L-aspartate iminohydrolase (FASPIH)
   H2O + N-Formimino-L-aspartate <=> N-Formyl-L-aspartate + Ammonium  (cytosol)
   Genes: A159_RS01195

16. ATP:5-fluorodeoxyuridine 5-phosphotransferase (FDOUPT)
   5-Fluorodeoxyuridine + ATP <=> 5-Fluorodeoxyuridine monophosphate + ADP  (cytosol)
   Genes: WP_001173673.1

17. ATP:5-fluorouridine 5-phosphotransferase (FUDNPT)
   5-Fluorouridine + ATP <=> 5-Fluorouridine monophosphate + ADP  (cytosol)
   Genes: A159_RS12860 or WP_001551571.1

18. 5-fluorouridine monophosphate:diphosphate phospho-alpha-D-ribosyl-transferase (FUMNPRT)
   5-Fluorouracil + H+ + 5-Phospho-alpha-D-ribose 1-diphosphate <=> 5-Fluorouridine monophosphate + Diphosphate  (cytosol)
   Genes: WP_000334221.1 or A159_RS15325

19. ATP:guanidinoethyyl-methyl-phosphate phosphotransferase (GEMPPT)
   ATP + Guanidinoethyl methyl phosphate <=> ADP + H+ + N-Phosphoguanidinoethyl methyl phosphate  (cytosol)
   Genes: WP_000529576.1 or A159_RS14500

20. 4-Hydroxybenzoylformate carboxy-lyase (HBZLFCL)
   4-Hydroxybenzoylformate + H+ <=> 4-Hydroxybenzaldehyde (iJN746) + CO2  (cytosol)
   Genes: A159_RS21630

21. Trichloroethanol:NAD+ Oxidoreductase (HMR_7038), EC 1.1.1.1
   Chloral Hydrate + H+ + NADH => Trichloroethanol + H2O + NAD+  (cytosol)
   Genes: WP_001058802.1 or WP_001288713.1 or A159_RS23415 or A159_RS08425 or A159_RS18495 or WP_000645196.1 or WP_001362455.1 or A159_RS04545 or A159_RS02110 or WP_001519241.1

22. 4-Hydroxymethylsalicylaldehyde: NAD+ Oxidoreductase (HMSALDOR)
   2-Hydroxy-4-hydroxymethyl-benzaldehyde + H2O + NAD+ <=> 4-Hydroxymethylsalicylate + 2 H+ + NADH  (cytosol)
   Genes: A159_RS09285 or WP_000799961.1 or WP_001289165.1

23. 1-Hydroxy-2-naphthaldehyde: NAD+ Oxidoreductase (HNALDOR)
   1-Hydroxy-2-naphthaldehyde + H2O + NAD+ <=> 1-Hydroxy-2-naphthoate + 2 H+ + NADH  (cytosol)
   Genes: WP_001289165.1 or WP_000799961.1 or A159_RS09285

24. 2-hydroxy-6-oxocyclohexane-1-carbonyl-CoA hydrolase (decyclizing) (HOCHCCOAH)
   6-Oxo-2-hydroxycyclohexane-1-carboxyl-CoA + H2O <=> 3-Hydroxypimelyl-CoA + H+  (cytosol)
   Genes: A159_RS01965 or A159_RS16125 or WP_001550703.1

25. 4-hydroxy-5-phenyltetrahydro-1,3-oxazin-2-one:NAD+ oxidoreductase (HPTHOOR)
   4-Hydroxy-5-phenyltetrahydro-1,3-oxazin-2-one + NAD+ <=> 5-Phenyl-1,3-oxazinane-2,4-dione + H+ + NADH  (cytosol)
   Genes: A159_RS04545 or A159_RS02110 or WP_001519241.1 or WP_001058802.1 or A159_RS08425 or WP_001288713.1 or A159_RS18495 or A159_RS23415 or WP_000645196.1 or WP_001362455.1

26. 3-Isopropylbut-3-enoyl-CoA thioesterase (IPBET)
   3-Isopropylbut-3-enoyl-CoA + H2O <=> 3-Isopropylbut-3-enoic acid + CoA + 2 H+  (cytosol)
   Genes: WP_001550703.1 or A159_RS01965 or A159_RS16125

27. 2-Ketocyclohexane-1-carboxyl-CoA Hydrolase (KCHCCOAH)
   2-Oxocyclohexane-1-carbonyl-CoA + H2O <=> 2 H+ + Pimeloyl-CoA  (cytosol)
   Genes: A159_RS01965 or A159_RS16125 or WP_001550703.1

28. ATP:5-methyldeoxycytidine-5-phosphate phosphotransferase (MDOCPPT)
   ATP + Deoxy-5-methylcytidylate <=> 5-Methyldeoxycytidine diphosphate + ADP  (cytosol)
   Genes: WP_000224573.1

29. 3-Methylsalicylaldehyde: NAD+ Oxidoreductase (MSALDOR)
   H2O + 2-Hydroxy-3-methylbenzaldehyde + NAD+ <=> 3-Methylsalicylate + 2 H+ + NADH  (cytosol)
   Genes: A159_RS09285 or WP_000799961.1 or WP_001289165.1

30. 1-Naphthaldehyde: NAD+ Oxidoreductase (NPTHALDOR)
   1-Naphthaldehyde + H2O + NAD+ <=> alpha-Naphthoic acid + 2 H+ + NADH  (cytosol)
   Genes: WP_000799961.1 or A159_RS09285 or WP_001289165.1

31. 2-Naphthaldehyde: NAD+ Oxidoreductase (NPTHLTOR)
   2-Naphthaldehyde + H2O + NAD+ <=> beta-Naphthoic acid + 2 H+ + NADH  (cytosol)
   Genes: WP_001289165.1 or WP_000799961.1 or A159_RS09285

32. Penicillin hydrolase (PCNH)
   H2O + Penicillin <=> H+ + Penicilloic acid  (cytosol)
   Genes: A159_RS04175 or A159_RS05130

33. Penicillin G Hydrolase (PNCLNH)
   H2O + Penicillin G => Benzylpenicilloic acid + H+  (cytosol)
   Genes: A159_RS04175 or A159_RS05130

34. 2-phenyl-1,3-propanediol monocarbamate:NAD+ oxidoreductase (PPDMCOR)
   2-Phenyl-1,3-propanediol monocarbamate + NAD+ <=> 3-Carbamoyl-2-phenylpropionaldehyde + H+ + NADH  (cytosol)
   Genes: A159_RS04545 or A159_RS02110 or WP_001519241.1 or WP_001058802.1 or WP_001362455.1 or WP_000645196.1 or A159_RS08425 or WP_001288713.1 or A159_RS23415 or A159_RS18495

35. trans-3-Chloro-2-propene-1-ol:NAD+ oxidoreductase (TCLPOR)
   NAD+ + trans-3-Chloro-2-propene-1-ol <=> H+ + NADH + trans-3-Chloroallyl aldehyde  (cytosol)
   Genes: WP_001058802.1 or WP_001362455.1 or WP_001288713.1 or A159_RS08425 or A159_RS23415 or A159_RS18495 or WP_000645196.1 or A159_RS04545 or WP_001519241.1 or A159_RS02110

36. 6-thioinosine 5-monophosphate:NAD+ oxidoreductase (TIMNPOR)
   6-Thioinosine 5-monophosphate + H2O + NAD+ <=> 6-Thioxanthine 5-monophosphate + H+ + NADH  (cytosol)
   Genes: WP_001299507.1

37. ATP:viomycin O-phosphotransferase (VMCNPT)
   ATP + Viomycin <=> ADP + H+ + O-Phosphoviomycin  (cytosol)
   Genes: WP_000002913.1 or A159_RS05660